KBase model GCF_000756615.1: Thiamine metabolism
Organism: Paenibacillus durus
7 reactions and 6 genes.
The model file names no subsystems; reactions are grouped by the subsystem or pathway that their identifiers have in BiGG, VMH, KEGG or MetaCyc, so a group may be only a fragment of its pathway.

1. ATP:4-amino-5-hydroxymethyl-2-methylpyrimidine 5-phosphotransferase (rxn02484_c0), EC 2.7.1.49
   ATP + Toxopyrimidine ⇌ ADP + H+ + 4-Amino-5-phosphomethyl-2-methylpyrimidine  (cytosol)
   Genes: PDUR_RS12520

2. ATP:4-amino-2-methyl-5-phosphomethylpyrimidine phosphotransferase (rxn03108_c0), EC 2.7.4.7
   ATP + H+ + 4-Amino-5-phosphomethyl-2-methylpyrimidine ⇌ ADP + 4-Amino-2-methyl-5-diphosphomethylpyrimidine  (cytosol)
   Genes: PDUR_RS12520

3. 2-methyl-4-amino-5-hydroxymethylpyrimidine-diphosphate:4-methyl-5-(2-phosphoethyl)-thiazole 2-methyl-4-aminopyridine-5-methenyltransferase (rxn02305_c0), EC 2.5.1.3
   4-Methyl-5--2-phosphoethyl-thiazole + 4-Amino-2-methyl-5-diphosphomethylpyrimidine ⇌ PPi + Thiamine phosphate  (cytosol)
   Genes: PDUR_RS12515 and PDUR_RS09440

4. ATP:thiamin-phosphate phosphotransferase (rxn00438_c0), EC 2.7.4.16
   ATP + H+ + Thiamine phosphate → ADP + TPP  (cytosol)

5. ATP:thiamine diphosphotransferase (rxn00440_c0), EC 2.7.6.2
   ATP + Thiamin ⇌ AMP + TPP + H+  (cytosol)
   Genes: PDUR_RS15045

6. 1-Deoxy-D-xylulose-5-phosphate pyruvate-lyase (carboxylating) (rxn03909_c0), EC 2.2.1.7
   Pyruvate + H+ + Glyceraldehyde3-phosphate → CO2 + 1-deoxy-D-xylulose5-phosphate  (cytosol)
   Genes: PDUR_RS17650

7. ATP:4-methyl-5-(2-hydroxyethyl)-thiazole 2-phosphotransferase (rxn03075_c0), EC 2.7.1.50
   ATP + 4-Methyl-5--2-hydroxyethyl-thiazole ⇌ ADP + H+ + 4-Methyl-5--2-phosphoethyl-thiazole  (cytosol)
   Genes: PDUR_RS12525

Genes: PDUR_RS12515, PDUR_RS09440, PDUR_RS12520, PDUR_RS15045, PDUR_RS17650, PDUR_RS12525